Reactions with no subsystem in Thomasclavelia saccharogumia DSM 17460
Subsystem of 1121333.3 (emmamglass/ProbioticsAndWomensHealth), a genome-scale metabolic model of Thomasclavelia saccharogumia DSM 17460. It holds 87 reactions and 124 genes.
The model names genes by KEGG entries, such as sro:Sros_5941. These are probably homologs, not this organism's own genes.

1. Glycodeoxycholate amidohydrolase (rxn03094_c), EC 3.5.1.24
   Glycodeoxycholate + H2O ⇌ Deoxycholate + Glycine  (cytosol)
   Genes: sro:Sros_5941

2. Protein biosynthesis (protein_rxn)
   0.5 L-Alanine + 0.25 L-Arginine + 0.5 L-Asparagine + 0.5 L-Aspartate + 0.05 L-Cysteine + 0.25 L-Glutamine + 0.5 L-Glutamate + 0.5 Glycine + 0.05 L-Histidine + 0.5 L-Isoleucine + 0.5 L-Leucine + 0.5 L-Lysine + 0.25 L-Methionine + 0.5 L-Phenylalanine + 0.25 L-Proline + 0.5 L-Serine + 0.5 L-Threonine + 0.05 L-Tryptophan + 0.25 L-Tyrosine + 0.5 L-Valine + H2O + 20 ATP → Protein biosynthesis + 20 ADP + 20 Phosphate  (cytosol)

3. Biomass Reaction (biomass_GmNeg)
   0.4 Protein biosynthesis + 0.15 RNA transcription + 0.05 DNA replication + 0.05 Lipid + 0.2 Cofactor Pool + 20 H2O + 20 ATP → Biomass + 20 ADP + 20 Phosphate  (cytosol)

4. Taurodeoxycholate amidohydrolase (rxn03095_c), EC 3.5.1.24
   Taurodeoxycholate + H2O ⇌ Taurine + Deoxycholate  (cytosol)
   Genes: sro:Sros_5941

5. 3-Methyl-2-Oxobutanoate:Lipoamide Oxidoreductase(Decarboxylating And Acceptor-2-Methylpropanoylating) (rxn30541_c), EC 1.2.4.4
   3-Methyl-2-oxobutanoate + Lipoamide + H+ → S-(2-Methylpropionyl)-dihydrolipoamide + CO2  (cytosol)
   Genes: vbs:EGM51_15505

6. 2-oxoisovalerate dehydrogenase, putative / 3-methyl-2-oxobutanoate dehydrogenase, putative / branched-chain alpha-keto acid dehydrogenase E1 alpha subunit, putative (rxn31250_c), EC 1.2.4.4
   2-Oxo-3-methylvalerate + H+ + Lipoamide ⇌ S-(2-Methylbutanoyl)-dihydrolipoamide + CO2  (cytosol)
   Genes: vbs:EGM51_15505

7. 2-dehydro-L-idonate:NADP+ 5-oxidoreductase (rxn15833_c), EC 1.1.1.274
   2-Dehydro-D-galactonate + NADP ⇌ NADPH + 2,5-diketo-D-gluconate + H+  (cytosol)
   Genes: chry:CEY12_19315 or too:C7K38_01435 or tsg:HLK68_07845 or lzh:D1B17_05435 or erm:EYR00_02935 or bhp:BHAMNSH16_13530 or acto:C3V41_00265

8. Pled (rxn26310_c), EC 2.7.7.65
   2 GTP ⇌ cdiGMP + 2 PPi + 2 H+  (cytosol)
   Genes: ddf:DEFDS_0225 or sua:Saut_1873 or mbu:Mbur_2108 or marn:LN42_03890 or mzi:HWN40_09105 or cad:Curi_c28900 or afl:Aflv_1936 or mai:MICA_2186 or cpaf:C6V80_04745 or mls:MSLAZ_1145 or spdr:G6053_08990 or tjr:TherJR_1765 or ott:OTT_1084 or wsu:WS0344 or kst:KSMBR1_1896 or nsa:Nitsa_1620 or salq:SYNTR_2283 or mzi:HWN40_06070 or asoc:CB4_03438 or cale:FDN13_13375 or ank:AnaeK_3557 or caby:Cabys_1654

9. 2-Propyn-1-al:NAD+ oxidoreductase (rxn32956_c), EC 1.2.1.3
   2-Propyn-1-al + H2O + NAD ⇌ Propynoate + NADH + 2 H+  (cytosol)
   Genes: csb:CLSA_c15210

10. Melibiose Galactohydrolase (Glc-A) (rxn34775_c)
   H2O + Melibiose ⇌ Galactose + ALPHA-D-GLUCOSE  (cytosol)
   Genes: cohn:KCTCHS21_21640 or bpip:BPP43_01660 or erm:EYR00_05160

11. B-Galactosidase (rxn29965_c), EC 3.2.1.108, 3.2.1.23
   D-Glucose + Galactose → LACT + H2O  (cytosol)
   Genes: lrs:PX52LOC_03356 or psn:Pedsa_3402 or erm:EYR00_12600

12. N-Acetylmuramoyl-Ala amidohydrolase (rxn02875_c), EC 3.5.1.28
   N-Acetylmuramoyl-Ala + H2O ⇌ N-Acetyl-D-muramoate + L-Alanine  (cytosol)
   Genes: micg:GJV80_20440 or cth:Cthe_0605 or bcx:BCA_1108 or kur:ASO14_903 or erm:EYR00_12785 or cpat:CLPA_c06800 or lys:LBYS11_15145 or erm:EYR00_00685 or aft:BBF96_02740 or bwe:BcerKBAB4_5027 or cbol:CGC65_22710 or erm:EYR00_08820 or roc:HF520_02550 or ssa:SSA_0257

13. ATP:adenylylsulfate 3'-phosphotransferase (rxn03372_c), EC 2.7.1.25
   Adenylylselenate + ATP ⇌ 3'-Phosphoadenylylselenate + ADP + H+  (cytosol)
   Genes: nde:NIDE0411 or mrm:A7982_04648 or efk:P856_703 or brad:BF49_4252 or rpb:RPB_1042 or erm:EYR00_00555 or pmob:HG718_01310

14. 3'(2'),5'-BISPHOSPHATE-NUCLEOTIDASE-RXN (rxn32810_c), EC 3.1.3.7
   Adenosine 3-5-bisphosphate + H2O → Phosphate + AMP  (cytosol)
   Genes: epo:Epro_0792 or erm:EYR00_14175 or kst:KSMBR1_2007 or erm:EYR00_09775 or dat:HRM2_10850 or erm:EYR00_07235

15. Atp:L-Selenomethione S-Adenosyltransferase (rxn03264_c), EC 2.5.1.6
   H2O + ATP + Selenomethionine ⇌ Se-Adenosylselenomethionine + Phosphate + PPi + H+  (cytosol)
   Genes: erm:EYR00_06580

16. Purine-Nucleoside:Phosphate Ribosyltransferase (rxn01684_c), EC 2.4.2.1
   Purine + Ribose 1-phosphate → Nebularine + Phosphate  (cytosol)
   Genes: erm:EYR00_12345 or apv:Apar_0977

17. dTDPglucose 4-epimerase (rxn32605_c), EC 5.1.3.2
   dTDPglucose ⇌ dTDP-galactose  (cytosol)
   Genes: sga:GALLO_1195 or erm:EYR00_12315 or eft:M395_04340 or tpi:TREPR_3739

18. UDP-glucose:ditrans,octacis-undecaprenyl-phosphate glucose phosphotransferase (rxn16485_c), EC 2.7.8.31
   (2Z,6Z,10Z,14Z,18Z,22Z,26Z,30Z,34E,38E)-3,7,11,15,19,23,27,31,35,39,43-undecamethyltetratetraconta-2,6,10,14,18,22,26,30,34,38,42-undecaen-1-yl phosphate + UDP-glucose ⇌ alpha-D-Glucopyranosyl-diphospho-ditrans,octacis-undecaprenol + UMP  (cytosol)
   Genes: nha:Nham_3064 or bxy:BXY_01710 or pbor:BSF38_00473 or psu:Psesu_2996

19. Fructokinase (rxn33497_c), EC 2.7.1.1, 2.7.1.4
   ATP + D-Fructose ⇌ ADP + H+ + D-fructose-6-phosphate  (cytosol)
   Genes: erm:EYR00_03995

20. ATP:N-acetyl-D-glucosamine 1-phosphotransferase (rxn15882_c), EC 2.7.1.162
   ATP + N-Acetyl-beta-D-glucosamine ⇌ 2-acetamido-2-deoxy-1-O-phosphonato-alpha-D-glucopyranose + ADP + H+  (cytosol)
   Genes: mro:MROS_1678 or emx:FKV68_00190

21. Alpha-Amylase, Amy3, Putative / 1,4-Alpha-D-Glucan Glucanohydrolase, Putative (rxn31228_c), EC 3.2.1.1
   Starch ⇌ Dextrin  (cytosol)
   Genes: badl:BADO_1639

22. [enzyme]-S-sulfanylcysteine:tRNA-uridine sulfurtransferase(ATP-hydrolysing) (rxn14132_c), EC 2.8.1.4
   tRNA uridine + C15812 + ATP ⇌ tRNA containing s2U + C15811 + PPi + AMP  (cytosol)
   Genes: erm:EYR00_06780

23. (FeFe)-hydrogenase (rxn35454_c), EC 1.12.7.2, 1.12.99.-
   2 H+ + 2 Reducedferredoxin ⇌ H2 + 2 Oxidizedferredoxin  (cytosol)
   Genes: nth:Nther_0884 or cbut:ATN24_01590

24. rxn41598_c, EC 1.18.6.2
   12 Reduced-ferredoxins + 40 H2O + 40 ATP + N2 ⇌ 12 Oxidized-ferredoxins + 40 ADP + 40 Phosphate + 2 NH3 + 26 H+ + 3 H2  (cytosol)

25. Se-Adenosylselenohomocysteine hydrolase (rxn03378_c), EC 3.3.1.1
   Se-Adenosylselenohomocysteine + H2O ⇌ Selenohomocysteine + Adenosine  (cytosol)
   Genes: stl:stu0293 or hwa:HQ_3414A

26. tRNA-guanine:queuine tRNA-ribosyltransferase (rxn06485_c), EC 2.4.2.29
   Base Q + tRNA guanine ⇌ tRNA queuine + Guanine  (cytosol)
   Genes: psf:PSE_3210 or erm:EYR00_13565

27. NADH:(quinone-acceptor) oxidoreductase (rxn06429_c), EC 1.6.5.2
   Vitamin K + NADH + H+ ⇌ Reduced Vitamin K + NAD  (cytosol)
   Genes: dat:HRM2_16600 or lft:FG051_00725 or erm:EYR00_13530

28. Acylphosphatase (rxn34191_c), EC 3.6.1.7
   H2O + 1,3-Bisphospho-D-glycerate → Phosphate + H+ + 3-Phosphoglycerate  (cytosol)
   Genes: erm:EYR00_11840

29. Monocarboxylic acid amide amidohydrolase (rxn06522_c), EC 3.5.1.4
   Monocarboxylic acid amide + H2O ⇌ NH3 + Carboxylic acid  (cytosol)
   Genes: vei:Veis_0353 or lagg:B0E33_10030 or fbt:D770_25305

30. Cyanoglycoside glucohydrolase (rxn32425_c), EC 3.2.1.21
   Cyanoglycoside + H2O ⇌ Cyanohydrin + D-Glucose  (cytosol)
   Genes: now:GBF35_11770 or lxy:O159_27230 or csr:Cspa_c47760

31. Hydrogen Sulfide Nadp Oxidoreductase (rxn31408_c)
   3 H2O + NADP + H2S ⇌ NADPH + 5 H+ + Sulfite  (cytosol)
   Genes: rpc:RPC_0660 or sse:Ssed_3767

32. O3-Acetyl-L-serine acetate-lyase (adding hydrogen sulfide) (rxn33241_c), EC 2.5.1.47, 2.5.1.49
   H2S2O3 + O-Acetyl-L-serine + trdrd ⇌ Sulfite + Acetate + H+ + L-Cysteine + trdox  (cytosol)
   Genes: erm:EYR00_05465 or tap:GZ22_16765 or erm:EYR00_05500 or erm:EYR00_05460 or erm:EYR00_14925

33. O-Succinylhomoserine (Thiol)-Lyase (rxn32907_c), EC 2.5.1.48
   L-Cysteine + O-Succinyl-L-homoserine → Cystathionine + Succinate + H+  (cytosol)
   Genes: erm:EYR00_02530

34. 2'-Deoxyribonucleoside Triphosphate:Oxydized-Thioredoxin 2'-Oxidoreductase (rxn06648_c), EC 1.17.4.2
   2'-Deoxyribonucleoside triphosphate + H2O + trdox ⇌ Ribonucleoside triphosphate + trdrd  (cytosol)
   Genes: has:Halsa_0027

35. UDP-N-acetyl-D-glucosamine:protein-O-beta-N-acetyl-D-glucosaminyl transferase (rxn16520_c), EC 2.4.1.255
   [Protein]-L-serine + UDP-N-acetylglucosamine ⇌ [Protein]-3-O-(N-acetyl-D-glucosaminyl)-L-serine + UDP  (cytosol)
   Genes: mana:MAMMFC1_02625

36. (S)-2-Aceto-2-hydroxybutanoate pyruvate-lyase (carboxylating) (rxn31792_c), EC 2.2.1.6
   2-Oxobutyrate + 2-Hydroxyethyl-ThPP ⇌ 2-Aceto-2-hydroxybutanoate + TPP  (cytosol)
   Genes: erm:EYR00_14205 or erm:EYR00_14235

37. (S)-2-Acetolactate pyruvate-lyase (carboxylating) (rxn34626_c), EC 2.2.1.6
   2-Hydroxyethyl-ThPP + Pyruvate ⇌ (2S)-2-hydroxy-2-methyl-3-oxobutanoate + TPP  (cytosol)
   Genes: erm:EYR00_14205 or erm:EYR00_14235

38. 2-Acetolactate pyruvate-lyase (carboxylating) (rxn33391_c), EC 2.2.1.6
   Pyruvate + 2-Hydroxyethyl-ThPP ⇌ TPP + ALCTT  (cytosol)
   Genes: erm:EYR00_14205 or erm:EYR00_14235

39. Udp-N-Acetyl-D-Galactosamine:D-Glucuronyl-N-Acetyl-1,3-Beta-D-Galactosaminylproteoglycan Beta-1,4-N-Acetylgalactosaminyltransferase (rxn06741_c), EC 2.4.1.175
   D-Glucuronyl-N-acetyl-1,3-beta-D-galactosaminylproteoglycan + UDP-N-acetyl-D-galactosamine ⇌ N-Acetyl-beta-D-galactosaminyl-1,4-beta-D-glucuronyl-N-acetyl-1,3- beta-D-galactosaminylproteoglycan + UDP  (cytosol)
   Genes: this:HZT40_01845 or this:HZT40_01820

40. Udp Glucose Nad 6 Oxidoreductase (rxn31394_c)
   H2O + NAD + UDP-glucose → NADH + 4 H+ + UDPglucuronate  (cytosol)
   Genes: ocy:OSSY52_03520

41. Alpha-D-Glucuronate:N-Acetyl-Beta-D-Galactosaminyl-(1->4)-Beta-D-Glucuronosyl-Proteoglycan 3-Beta-Glucuronosyltransferase (rxn07241_c), EC 2.4.1.226
   N-Acetyl-beta-D-galactosaminyl-(1->4)-beta-D- glucuronosylproteoglycan + UDPglucuronate ⇌ beta-D-Glucuronosyl-(1->3)-N-acetyl-beta-D-galactosaminyl-(1->4)- beta-D-glucuronosylproteoglycan + UDP  (cytosol)
   Genes: this:HZT40_01845 or this:HZT40_01820

42. CTP:tRNA cytidylyltransferase (rxn16221_c), EC 2.7.7.72
   tRNA with a 3' cytidine + CTP ⇌ tRNA with a 3' CC + PPi + H+  (cytosol)
   Genes: erm:EYR00_00700

43. ATP:tRNA adenylyltransferase (rxn16223_c), EC 2.7.7.72
   tRNA with a 3' CC + ATP ⇌ tRNA with a 3' CCA end + PPi + H+  (cytosol)
   Genes: erm:EYR00_00700

44. Udp-Glucose:1,2-Diacyl-3-O-(Alpha-D-Glucopyranosyl)-Sn-Glycerol (1->2) Glucosyltransferase (rxn06869_c), EC 2.4.1.208
   1,2-Diacyl-3-O-(alpha-D-glucopyranosyl)-sn-glycerol + UDP-glucose ⇌ Glcalpha1->2Glcalpha1->3acyl2Gro + UDP  (cytosol)
   Genes: erm:EYR00_06420

45. Histidinol dehydrogenase (rxn28381_c), EC 1.1.1.23
   H2O + 2 NAD + L-Histidinol ⇌ 2 NADH + 3 H+ + L-Histidine  (cytosol)
   Genes: erm:EYR00_09050

46. Aconitate Hydratase, Glyoxysome (rxn35518_c), EC 4.2.1.3
   Citrate ⇌ Isocitrate  (cytosol)
   Genes: erm:EYR00_01950

47. 6-Phospho-Beta-D-Glucosyl-(1->4)-D-Glucose 6-Phosphoglucohydrolase (rxn15078_c), EC 3.2.1.86
   cellobiose 6-phoshate + H2O ⇌ beta-D-Glucose + beta-D-Glucose 6-phosphate  (cytosol)
   Genes: cdf:CD630_30950

48. (5-L-Glutamyl)-Peptide:Se-Methylselenocysteine 5-Glutamyltransferase (rxn06817_c), EC 2.3.2.2
   Se-Methylselenocysteine + (5-L-Glutamyl)-peptide ⇌ 5-L-Glutamyl-Se-methylselenocysteine + Peptide  (cytosol)
   Genes: hpaz:K756_11830

49. gamma-glutamyltranspeptidase family protein (rxn31675_c), EC 2.3.2.2
   Leukotriene C4 + H2O ⇌ LTD4 + 2-Aminoglutaric acid  (cytosol)
   Genes: hpaz:K756_11830

50. Gamma Glutamyl Beta Aminopropiononitrile Amidohydrolase (rxn31443_c)
   2-Aminoglutaric acid + H+ + L-3-Cyanoalanine → gamma-Glutamyl-3-aminopropiononitrile + H2O + CO2  (cytosol)
   Genes: hpaz:K756_11830

51. Nicotinate Nucleotide Pyrophosphate Phosphoribosyltransferase Carboxylating (rxn31437_c)
   H+ + 5 PRPP + 3 Quinolinate → 6 PPi + 13 CO + 3 Nicotinate ribonucleotide  (cytosol)
   Genes: erm:EYR00_13600

52. rxn03282 (rxn03282_c), EC 1.1.1.1
   5beta-Cholestane-3alpha,7alpha,26-triol + NAD ⇌ NADH + H+ + 3alpha,7alpha-Dihydroxy-5beta-cholestan-26-al  (cytosol)
   Genes: mmp:MMP0802

53. 3alpha,7alpha-Dihydroxy-5beta-cholestan-26-al:NAD+ oxidoreductase (rxn33557_c), EC 1.2.1.3
   3alpha,7alpha-Dihydroxy-5beta-cholestan-26-al + H2O + NAD ⇌ 3alpha,7alpha-Dihydroxy-5beta-cholestanate + NADH + 2 H+  (cytosol)
   Genes: csb:CLSA_c15210

54. para-aminobenzoate synthetase component II (rxn11258_c)
   L-Glutamine + Chorismate → ABEE + Pyruvate + L-Glutamate + H+  (cytosol)

55. Cofactor Pool (cofactor_rxn)
   0.005 BIOT + 0.005 PAN + 0.005 Pyridoxol + 0.005 Folate + 0.005 Nicotinamide + 0.005 ABEE + 0.005 Riboflavin + 0.005 Thiamin + 0.005 Co2+ + 0.005 Mn2+ + 0.005 Mg + 0.005 Na+ + 0.005 Ca2+ + 0.005 Fe2+ + 0.005 K+ + 0.005 Cl- + 0.005 Acetyl-CoA + 0.0005 CoA + 0.0005 FAD + 0.005 NAD + 0.005 NADH + 0.005 NADP + 0.005 NADPH + 0.005 ATP + 0.005 ADP + 0.5 Phosphate + 0.005 PPi + 0.005 GTP + 0.005 GDP → Cofactor Pool  (cytosol)

56. DNA replication (dna_rxn)
   dATP + 0.5 dCTP + TTP + 0.5 dGTP + 4 ATP + H2O → DNA replication + 4 ADP + 4 Phosphate + PPi  (cytosol)

57. glycerol-3-phosphate acyltransferase (C14:0) (rxn08547_c), EC 2.3.1.15
   Glycerol-3-phosphate + Myristoyl-ACP ⇌ ACP + 1-tetradecanoyl-sn-glycerol 3-phosphate  (cytosol)

58. 1-tetradecanoyl-sn-glycerol 3-phosphate O-acyltransferase (n-C14:0) (rxn08084_c), EC 2.3.1.51
   1-tetradecanoyl-sn-glycerol 3-phosphate + H+ + Myristoyl-ACP ⇌ 1,2-ditetradecanoyl-sn-glycerol 3-phosphate + ACP  (cytosol)

59. myristoyl-1-acylglycerol-3-phosphate O-acyltransferase (rxn10212_c), EC 2.3.1.51
   1-tetradecanoyl-sn-glycerol 3-phosphate + H+ + Myristoyl-CoA ⇌ 1,2-ditetradecanoyl-sn-glycerol 3-phosphate + CoA  (cytosol)

60. Phosphatidate phosphatase (n-C14:0) (rxn09063_c), EC 3.1.3.4
   H2O + 1,2-ditetradecanoyl-sn-glycerol 3-phosphate ⇌ 1,2-Diacyl-sn-glycerol ditetradecanoyl + Phosphate + H+  (cytosol)

61. myristoyl-UDP-glucosyltransferase (monoglucosyl) (rxn10281_c)
   UDP-glucose + 1,2-Diacyl-sn-glycerol ditetradecanoyl ⇌ UDP + Monoglucosyl-1,2 dimyristoylglycerol  (cytosol)

62. myristoyl-UDP-glucosyltransferase (diglucosyl) (rxn10272_c)
   Monoglucosyl-1,2 dimyristoylglycerol + UDP-glucose ⇌ Diglucosyl-1,2 dimyristoylglycerol + UDP  (cytosol)

63. Lipid composition (lipid_rxn)
   0.005 Phosphatidylglycerophosphate ditetradecanoyl + 0.005 Phosphatidylglycerophosphate dihexadecanoyl + 0.005 Phosphatidylglycerol dioctadecanoyl + 0.005 Diglucosyl-1,2 dipalmitoylglycerol + 0.005 Diglucosyl-1,2 dimyristoylglycerol + 0.005 Monoglucosyl-1,2 dipalmitoylglycerol + 0.005 Monoglucosyl-1,2 dimyristoylglycerol → Lipid  (cytosol)

64. CDP-Diacylglycerol pyrophostatase (n-C14:0) (rxn08200_c), EC 3.6.1.26
   CDP-1,2-ditetradecanoylglycerol + H2O ⇌ CMP + H+ + 1,2-ditetradecanoyl-sn-glycerol 3-phosphate  (cytosol)

65. CDP-Diacylglycerol pyrophostatase (n-C16:0) (rxn08202_c), EC 3.6.1.26
   CDP-1,2-dihexadecanoylglycerol + H2O ⇌ 1,2-dihexadecanoyl-sn-glycerol 3-phosphate + CMP + H+  (cytosol)

66. palmitoyl-1-acylglycerol-3-phosphate O-acyltransferase (rxn10211_c), EC 2.3.1.51
   1-hexadecanoyl-sn-glycerol 3-phosphate + Palmitoyl-CoA ⇌ CoA + 1,2-dihexadecanoyl-sn-glycerol 3-phosphate  (cytosol)

67. diacylglycerol kinase (n-C16:0) (rxn34879_c), EC 2.7.1.107
   ATP + 1,2-Diacyl-sn-glycerol dihexadecanoyl ⇌ ADP + 1,2-dihexadecanoyl-sn-glycerol 3-phosphate  (cytosol)

68. Sodium Pump (rxn18910_c), EC 3.6.3.9, 7.2.2.l
   2 K+ [extracellular] + H2O [extracellular] + ATP [cytosol] + 3 Na+ [extracellular] ⇌ 2 K+ [cytosol] + ADP [cytosol] + Phosphate [cytosol] + H+ [cytosol] + 3 Na+ [cytosol]

69. Hydrogen selenide:NADP+ oxidoreductase (rxn06418_c), EC 1.8.1.2
   3 H2O + 3 NADPH + Selenide ⇌ 3 NADP + 10 H+ + Selenite  (cytosol)

70. palmitoyl-UDP-glucosyltransferase (monoglucosyl) (rxn10280_c)
   1,2-Diacyl-sn-glycerol dihexadecanoyl + UDP-glucose ⇌ UDP + Monoglucosyl-1,2 dipalmitoylglycerol  (cytosol)

71. palmitoyl-UDP-glucosyltransferase (diglucosyl) (rxn10271_c)
   Monoglucosyl-1,2 dipalmitoylglycerol + UDP-glucose ⇌ Diglucosyl-1,2 dipalmitoylglycerol + UDP  (cytosol)

72. RNA transcription (rna_rxn)
   0.5 CTP + 0.5 UTP + 2 ATP + 0.5 GTP + H2O → RNA transcription + 2 ADP + 2 Phosphate + PPi  (cytosol)

73. Phosphatidylglycerol synthase (n-C16:0) (rxn09111_c), EC 2.7.8.5
   Glycerol-3-phosphate + CDP-1,2-dihexadecanoylglycerol ⇌ Phosphatidylglycerophosphate dihexadecanoyl + CMP  (cytosol)

74. stearoyl-1-acylglycerol-3-phosphate O-acyltransferase (rxn10213_c), EC 2.3.1.51
   H+ + strcoa + 1-octadecanoyl-sn-glycerol 3-phosphate ⇌ 1,2-dioctadecanoyl-sn-glycerol 3-phosphate + CoA  (cytosol)

75. cardiolipin hydrolase (periplasm, n-C18:0) (rxn08224_c)
   cardiolipin tetraoctadecanoyl + H2O ⇌ 1,2-dioctadecanoyl-sn-glycerol 3-phosphate + Phosphatidylglycerol dioctadecanoyl  (cytosol)

76. cardiolipin synthase (periplasmic, n-C18:0) (rxn08231_c)
   2 Phosphatidylglycerol dioctadecanoyl ⇌ cardiolipin tetraoctadecanoyl + Glycerol  (cytosol)

77. Protoporphyrinogen oxidase (rxn32239_c), EC 1.3.3.4
   3 O2 + 6 H+ + ProtoporphyrinogenIX ⇌ 6 H2O + Protoporphyrin  (cytosol)

78. Phosphatidylglycerol synthase (n-C14:0) (rxn09109_c), EC 2.7.8.5
   Glycerol-3-phosphate + CDP-1,2-ditetradecanoylglycerol ⇌ Phosphatidylglycerophosphate ditetradecanoyl + CMP  (cytosol)

79. Myristicoyl-CoA desaturase (n-C14:0CoA -> n-C14:1CoA) (rxn09460_c)
   NADPH + O2 + 2 H+ + Myristoyl-CoA ⇌ 2 H2O + NADP + Tetradecenoyl-CoA  (cytosol)

80. fatty acid oxidation (double bonds on even num. carbon), peroxisomal (rxn09472_c)
   Tetradecenoyl-CoA + 6 H2O + 6 NAD + NADPH + 6 O2 + 6 CoA ⇌ 6 NADH + NADP + 7 Acetyl-CoA + 6 H2O2 + 6 H+  (cytosol)

81. Acetyl-Coa Carboxylase (Biotin-Dependent) (rxn34705_c), EC 6.4.1.2
   Acetyl-CoA + Carboxybiotin-carboxyl-carrier protein ⇌ Malonyl-CoA + Holo-[carboxylase]  (cytosol)
   Genes: erm:EYR00_02455 or erm:EYR00_02450

82. B-Ketoacyl Synthetase (Palmitate, N-C16:0) (rxn05291_c)
   14 NADPH + Acetyl-CoA + 20 H+ + 7 Malonyl-CoA → 6 H2O + 14 NADP + 8 CoA + 7 CO2 + Palmitate  (cytosol)

83. biotin carboxylase (rxn34708_c), EC 6.3.4.14
   ATP + H2CO3 + Holo-[carboxylase] ⇌ Carboxybiotin-carboxyl-carrier protein + ADP + Phosphate + H+  (cytosol)
   Genes: erm:EYR00_02445

84. acetyl-CoA:phosphinothricin N-acetyltransferase (rxn15875_c), EC 2.3.1.183
   L-2-Amino-4-(hydroxymethylphosphinyl)butanoate + Acetyl-CoA ⇌ N-Acetylphinothricin + CoA + H+  (cytosol)
   Genes: mmw:Mmwyl1_0488

85. Fatty acid oxidation (double bond on even num. carbon), peroxisomal (rxn09468_c)
   8 H2O + 8 NAD + NADPH + 8 O2 + 8 CoA + Octadecenoyl-CoA ⇌ 8 NADH + NADP + 9 Acetyl-CoA + 8 H2O2 + 8 H+  (cytosol)

86. stearoyl-CoA desaturase (n-C18:0CoA -> n-C18:1CoA) (rxn09458_c)
   NADPH + O2 + 2 H+ + strcoa ⇌ Octadecenoyl-CoA + 2 H2O + NADP  (cytosol)

87. Glycerol-3-Phosphate: Acyl-Coa Acyltransferase (16:0) (rxn10202_c), EC 2.3.1.15
   H+ + Glycerol-3-phosphate + Palmitoyl-CoA ⇌ CoA + 1-hexadecanoyl-sn-glycerol 3-phosphate  (cytosol)

Genes: sro:Sros_5941, vbs:EGM51_15505, chry:CEY12_19315, too:C7K38_01435, tsg:HLK68_07845, lzh:D1B17_05435, erm:EYR00_02935, bhp:BHAMNSH16_13530, acto:C3V41_00265, ddf:DEFDS_0225, sua:Saut_1873, mbu:Mbur_2108, marn:LN42_03890, mzi:HWN40_09105, cad:Curi_c28900, afl:Aflv_1936, mai:MICA_2186, cpaf:C6V80_04745, mls:MSLAZ_1145, spdr:G6053_08990, tjr:TherJR_1765, ott:OTT_1084, wsu:WS0344, kst:KSMBR1_1896, nsa:Nitsa_1620, salq:SYNTR_2283, mzi:HWN40_06070, asoc:CB4_03438, cale:FDN13_13375, ank:AnaeK_3557, caby:Cabys_1654, csb:CLSA_c15210, cohn:KCTCHS21_21640, bpip:BPP43_01660, erm:EYR00_05160, micg:GJV80_20440, cth:Cthe_0605, bcx:BCA_1108, kur:ASO14_903, erm:EYR00_12785, cpat:CLPA_c06800, lys:LBYS11_15145, erm:EYR00_00685, aft:BBF96_02740, bwe:BcerKBAB4_5027, cbol:CGC65_22710, erm:EYR00_08820, roc:HF520_02550, ssa:SSA_0257, nde:NIDE0411, mrm:A7982_04648, efk:P856_703, brad:BF49_4252, rpb:RPB_1042, erm:EYR00_00555, pmob:HG718_01310, epo:Epro_0792, erm:EYR00_14175, kst:KSMBR1_2007, erm:EYR00_09775, dat:HRM2_10850, erm:EYR00_07235, erm:EYR00_06580, erm:EYR00_12345, apv:Apar_0977, sga:GALLO_1195, erm:EYR00_12315, eft:M395_04340, tpi:TREPR_3739, nha:Nham_3064, bxy:BXY_01710, pbor:BSF38_00473, psu:Psesu_2996, erm:EYR00_03995, mro:MROS_1678, emx:FKV68_00190, erm:EYR00_05465, tap:GZ22_16765, erm:EYR00_05500, erm:EYR00_05460, erm:EYR00_14925, badl:BADO_1639, erm:EYR00_06780, nth:Nther_0884, cbut:ATN24_01590, stl:stu0293, hwa:HQ_3414A, psf:PSE_3210, erm:EYR00_13565, dat:HRM2_16600, lft:FG051_00725, erm:EYR00_13530, erm:EYR00_11840, vei:Veis_0353, lagg:B0E33_10030, fbt:D770_25305, now:GBF35_11770, lxy:O159_27230, csr:Cspa_c47760, rpc:RPC_0660, sse:Ssed_3767, mana:MAMMFC1_02625, erm:EYR00_14205, erm:EYR00_14235, this:HZT40_01845, this:HZT40_01820, ocy:OSSY52_03520, erm:EYR00_02530, erm:EYR00_00700, erm:EYR00_06420, erm:EYR00_09050, lrs:PX52LOC_03356, psn:Pedsa_3402, erm:EYR00_12600, erm:EYR00_02445, erm:EYR00_01950, cdf:CD630_30950, hpaz:K756_11830, has:Halsa_0027, erm:EYR00_13600, erm:EYR00_02455, erm:EYR00_02450, mmp:MMP0802, mmw:Mmwyl1_0488